272944.4 (emmamglass/PATHGENN): Folate biosynthesis
Organism: Rickettsia conorii str. Malish 7
14 reactions and 9 genes.
The model file names no subsystems; reactions are grouped by the subsystem or pathway that their identifiers have in BiGG, VMH, KEGG or MetaCyc, so a group may be only a fragment of its pathway.
Identifiers like rco:RC0102 are KEGG genes, often of other species, which seem to stand in for this genome's matching genes.

1. 7-Aminomethyl-7-Carbaguanine:Nadp+ Oxidoreductase, EC 1.7.1.13
   Base Q + 2 NADP <=> 7-Cyano-7-deazaguanine + 2 NADPH + 3 H+  (cytosol)
   Genes: rco:RC0102

2. Gtp 8,9-Hydrolase, EC 3.5.4.16
   H2O + GTP => Formamidopyrimidine nucleoside triphosphate + H+  (cytosol)
   Genes: rco:RC0527

3. Formamidopyrimidine Nucleoside Triphosphate Amidohydrolase, EC 3.5.4.16
   H2O + Formamidopyrimidine nucleoside triphosphate <=> 2,5-Diaminopyrimidine nucleoside triphosphate + Formate + H+  (cytosol)
   Genes: rco:RC0527

4. 2,5-Diaminopyrimidine Nucleoside Triphosphate Mutase, EC 3.5.4.16
   2,5-Diaminopyrimidine nucleoside triphosphate <=> 2,5-Diamino-6-(5'-triphosphoryl-3',4'-trihydroxy-2'-oxopentyl)- amino-4-oxopyrimidine  (cytosol)
   Genes: rco:RC0527

5. 2-Amino-4-Hydroxy-6-(Erythro-1,2,3-Trihydroxypropyl) Dihydropteridine Triphosphate Hydrolase, EC 3.5.4.16
   2,5-Diamino-6-(5'-triphosphoryl-3',4'-trihydroxy-2'-oxopentyl)- amino-4-oxopyrimidine => 7,8-Dihydroneopterin 3'-triphosphate + H2O  (cytosol)
   Genes: rco:RC0527

6. 2-Amino-4-Hydroxy-6-(Erythro-1,2,3-Trihydroxypropyl) Dihydropteridine Triphosphate Lyase, EC 4.2.3.12
   7,8-Dihydroneopterin 3'-triphosphate <=> 6-Pyruvoyltetrahydropterin + Triphosphate  (cytosol)
   Genes: rrp:RPK_01250

7. 7,8-Dihydroneopterin 3'-Triphosphate Acetaldehyde-Lyase (6-Carboxy-5,6,7,8-Tetrahydropterin And Triphosphate-Forming), EC 4.1.2.50
   H2O + 7,8-Dihydroneopterin 3'-triphosphate <=> 2-amino-4-oxo-3,4,5,6,7,8-hexahydropteridine-6-carboxylate + H+ + Acetaldehyde + Triphosphate  (cytosol)
   Genes: rrp:RPK_01250

8. 2-Amino-4-hydroxy-6-hydroxymethyl-7,8-dihydropteridine:4-, EC 2.5.1.15
   6-hydroxymethyl dihydropterin + ABEE <=> H2O + Dihydropteroate  (cytosol)
   Genes: rmo:MCI_04350 or rhe:Rh054_00216 or rco:RC0037 or rri:A1G_00225

9. 7,8-dihydrofolate synthetase, EC 6.3.2.12, 6.3.2.17
   ATP + L-Glutamate + Dihydropteroate => ADP + Phosphate + H+ + Dihydrofolate  (cytosol)
   Genes: rco:RC0779

10. Folylpolyglutamate synthase, EC 6.3.2.17
   ATP + L-Glutamate + Tetrahydrofolate <=> THF-L-glutamate + ADP + Phosphate + H+  (cytosol)
   Genes: rco:RC0779

11. Tetrahydrofolyl-[Glu](n):L-glutamate gamma-ligase (ADP-forming), EC 6.3.2.17
   ATP + L-Glutamate <=> ADP + Phosphate + THF-L-glutamate  (cytosol)
   Genes: rco:RC0779

12. 7-carboxy-7-carbaguanine:ammonia ligase (ADP-forming), EC 6.3.4.20
   2-amino-4-oxo-4,7-dihydro-3H-pyrrolo[2,3-d]pyrimidine-5-carboxylate + ATP + NH3 => H2O + ADP + Phosphate + H+ + 7-Cyano-7-deazaguanine  (cytosol)
   Genes: rco:RC1070

13. 2-amino-4-hydroxy-6-hydroxymethyldihydropteridine diphosphokinase, EC 2.7.6.3
   ATP + 6-hydroxymethyl dihydropterin <=> AMP + 2 H+ + 2-Amino-4-hydroxy-6-hydroxymethyl-7-8-dihydropteridinediphosphate  (cytosol)
   Genes: rco:RC0037 or rri:A1G_00225

14. (2-amino-4-hydroxy-7,8-dihydropteridin-6-yl)methyl-diphosphate:4-aminobenzoate 2-amino-4-hydroxydihydropteridine-6-methenyltransferase, EC 2.5.1.15
   ABEE + 2-Amino-4-hydroxy-6-hydroxymethyl-7-8-dihydropteridinediphosphate => Dihydropteroate + PPi  (cytosol)
   Genes: rmo:MCI_04350 or rhe:Rh054_00216 or rco:RC0037 or rri:A1G_00225